Glycerophospholipid metabolism in Pseudomonas aeruginosa DK2 (part 2 of 2)
Subsystem of AGORA2 Pseudomonas aeruginosa DK2, a genome-scale metabolic model of Pseudomonas aeruginosa DK2, version 2.01. It holds 193 reactions and 78 genes.
Reactions are grouped by the subsystem they have in other AGORA2 strains.

98. isotetradecanoyl-phosphatidate cytidylyltransferase (DASYNI14), EC 2.7.7.41
   CTP + H+ + 1,2-diisotetradecanoyl-sn-glycerol 3-phosphate (12-methyl-tridecanoyl, iso-C14) -> CDP-1,2-diisotetradecanoylglycerol (12-methyl-tridecanoyl, iso-C14) + Diphosphate  (cytoplasm)
   Genes: PADK2_RS06150 or WP_003092388.1 or WP_003089962.1 or PADK2_RS12615

99. isotetradecanoyl-CDPdiacylglycerolsn-glycerol-3-phosphate 3-phosphatidyltransferase (PGSAI14), EC 2.7.8.5
   CDP-1,2-diisotetradecanoylglycerol (12-methyl-tridecanoyl, iso-C14) + Glycerol 3-phosphate -> CMP + H+ + Phosphatidylglycerophosphate (12-methyltridecanoyl, iso-C14)  (cytoplasm)
   Genes: WP_003090349.1 or PADK2_RS12590 or PADK2_RS11810

100. isotetradecanoyl-Phosphatidylglycerophosphate phosphohydrolase (PGPPI14), EC 3.1.3.27
   H2O + Phosphatidylglycerophosphate (12-methyltridecanoyl, iso-C14) -> Phosphatidylglycerol (12-methyltridecanoyl, iso-C14) + phosphate  (cytoplasm)
   Genes: WP_003093304.1 or PADK2_RS04145

101. isotetradecanoyl-CDPdiacylglycerol-serine O-phosphatidyltransferase (PSSAI14), EC 2.7.8.8
   CDP-1,2-diisotetradecanoylglycerol (12-methyl-tridecanoyl, iso-C14) + L-serine -> CMP + H+ + Phosphatidylserine (12-methyl-tridecanoyl, iso-C14)  (cytoplasm)
   Genes: PADK2_RS24915

102. isotetradecanoyl-phosphatidylserine decarboxylase (PSDI14), EC 4.1.1.65
   H+ + Phosphatidylserine (12-methyl-tridecanoyl, iso-C14) -> CO2 + Phosphatidylethanolamine (12-methyl-tridecanoyl, iso-C14)  (cytoplasm)
   Genes: PADK2_RS26275

103. isopentadecanoyl-glycerol-3-phosphate O-acyltransferase (G3PATI15), EC 2.3.1.15
   Glycerol 3-phosphate + H+ + fa3coa,Iso-C15:0 CoA Isopentadecanoyl-CoA -> 1-isopentadecanoyl-sn-glycerol 3-phosphate (13-methyl-tetradecanoyl, iso-C15) + CoA  (cytoplasm)
   Genes: PADK2_RS06040 or WP_003085061.1 or (PADK2_RS02945 and PADK2_RS09590)

104. isopentadecanoyl-1-acylglycerol-3-phosphate O-acyltransferase (ACOAAGPATI15), EC 2.3.1.51
   1-isopentadecanoyl-sn-glycerol 3-phosphate (13-methyl-tetradecanoyl, iso-C15) + fa3coa,Iso-C15:0 CoA Isopentadecanoyl-CoA -> CoA + H+ + 1,2-diisopentadecanoyl-sn-glycerol 3-phosphate (13-methyl-tetradecanoyl, iso-C15)  (cytoplasm)
   Genes: PADK2_RS22625 or PADK2_RS12610 or WP_003117607.1 or PADK2_RS00025 or PADK2_RS01810

105. isopentadecanoyl-phosphatidate cytidylyltransferase (DASYNI15), EC 2.7.7.41
   CTP + H+ + 1,2-diisopentadecanoyl-sn-glycerol 3-phosphate (13-methyl-tetradecanoyl, iso-C15) -> CDP-1,2-diisopentadecanoylglycerol (13-methyl-tetradecanoyl, iso-C15) + Diphosphate  (cytoplasm)
   Genes: WP_003092388.1 or WP_003089962.1 or PADK2_RS12615 or PADK2_RS06150

106. isopentadecanoyl-CDPdiacylglycerolsn-glycerol-3-phosphate 3-phosphatidyltransferase (PGSAI15), EC 2.7.8.5
   CDP-1,2-diisopentadecanoylglycerol (13-methyl-tetradecanoyl, iso-C15) + Glycerol 3-phosphate -> CMP + H+ + Phosphatidylglycerophosphate (13-methyltetradecanoyl, iso-C15)  (cytoplasm)
   Genes: PADK2_RS12590 or WP_003090349.1 or PADK2_RS11810

107. isopentadecanoyl-Phosphatidylglycerophosphate phosphohydrolase (PGPPI15), EC 3.1.3.27
   H2O + Phosphatidylglycerophosphate (13-methyltetradecanoyl, iso-C15) -> Phosphatidylglycerol (13-methyltetradecanoyl, iso-C15) + phosphate  (cytoplasm)
   Genes: PADK2_RS04145 or WP_003093304.1

108. isopentadecanoyl-CDPdiacylglycerol-serine O-phosphatidyltransferase (PSSAI15), EC 2.7.8.8
   CDP-1,2-diisopentadecanoylglycerol (13-methyl-tetradecanoyl, iso-C15) + L-serine -> CMP + H+ + Phosphatidylserine (13-methyl-tetradecanoyl, iso-C15)  (cytoplasm)
   Genes: PADK2_RS24915

109. isopentadecanoyl-phosphatidylserine decarboxylase (PSDI15), EC 4.1.1.65
   H+ + Phosphatidylserine (13-methyl-tetradecanoyl, iso-C15) -> CO2 + Phosphatidylethanolamine (13-methyl-tetradecanoyl, iso-C15)  (cytoplasm)
   Genes: PADK2_RS26275

110. isohexadecanoyl-glycerol-3-phosphate O-acyltransferase (G3PATI16), EC 2.3.1.15
   Glycerol 3-phosphate + H+ + fa6coa,Iso-C16:0 CoA Isohexadecanoyl-CoA -> 1-isohexadecanoyl-sn-glycerol 3-phosphate (14-methyl-pentadecanoyl, iso-C16) + CoA  (cytoplasm)
   Genes: PADK2_RS06040 or WP_003085061.1 or (PADK2_RS02945 and PADK2_RS09590)

111. isohexadecanoyl-1-acylglycerol-3-phosphate O-acyltransferase (ACOAAGPATI16), EC 2.3.1.51
   1-isohexadecanoyl-sn-glycerol 3-phosphate (14-methyl-pentadecanoyl, iso-C16) + fa6coa,Iso-C16:0 CoA Isohexadecanoyl-CoA -> CoA + H+ + 1,2-diisohexadecanoyl-sn-glycerol 3-phosphate (14-methyl-pentadecanoyl, iso-C16)  (cytoplasm)
   Genes: WP_003117607.1 or PADK2_RS12610 or PADK2_RS22625 or PADK2_RS00025 or PADK2_RS01810

112. isohexadecanoyl-phosphatidate cytidylyltransferase (DASYNI16), EC 2.7.7.41
   CTP + H+ + 1,2-diisohexadecanoyl-sn-glycerol 3-phosphate (14-methyl-pentadecanoyl, iso-C16) -> CDP-1,2-diisohexadecanoylglycerol (14-methyl-pentadecanoyl, iso-C16) + Diphosphate  (cytoplasm)
   Genes: PADK2_RS12615 or WP_003092388.1 or WP_003089962.1 or PADK2_RS06150

113. isohexadecanoyl-CDPdiacylglycerolsn-glycerol-3-phosphate 3-phosphatidyltransferase (PGSAI16), EC 2.7.8.5
   CDP-1,2-diisohexadecanoylglycerol (14-methyl-pentadecanoyl, iso-C16) + Glycerol 3-phosphate -> CMP + H+ + Phosphatidylglycerophosphate (14-methylpentadecanoyl, iso-C16)  (cytoplasm)
   Genes: WP_003090349.1 or PADK2_RS12590 or PADK2_RS11810

114. isohexadecanoyl-Phosphatidylglycerophosphate phosphohydrolase (PGPPI16), EC 3.1.3.27
   H2O + Phosphatidylglycerophosphate (14-methylpentadecanoyl, iso-C16) -> Phosphatidylglycerol (14-methylpentadecanoyl, iso-C16) + phosphate  (cytoplasm)
   Genes: WP_003093304.1 or PADK2_RS04145

115. isohexadecanoyl-CDPdiacylglycerol-serine O-phosphatidyltransferase (PSSAI16), EC 2.7.8.8
   CDP-1,2-diisohexadecanoylglycerol (14-methyl-pentadecanoyl, iso-C16) + L-serine -> CMP + H+ + Phosphatidylserine (14-methyl-pentadecanoyl, iso-C16)  (cytoplasm)
   Genes: PADK2_RS24915

116. isohexadecanoyl-phosphatidylserine decarboxylase (PSDI16), EC 4.1.1.65
   H+ + Phosphatidylserine (14-methyl-pentadecanoyl, iso-C16) -> CO2 + Phosphatidylethanolamine (14-methyl-pentadecanoyl, iso-C16)  (cytoplasm)
   Genes: PADK2_RS26275

117. isoheptadecanoyl-glycerol-3-phosphate O-acyltransferase (G3PATI17), EC 2.3.1.15
   Glycerol 3-phosphate + fa11coa, Iso-C17:0 CoA Isoheptadecanoyl-CoA -> 1-isoheptadecanoyl-sn-glycerol 3-phosphate (15-methyl-hexadecanoyl, iso-C17) + CoA  (cytoplasm)
   Genes: WP_003085061.1 or PADK2_RS06040 or (PADK2_RS02945 and PADK2_RS09590)

118. isoheptadecanoyl-1-acylglycerol-3-phosphate O-acyltransferase (ACOAAGPATI17), EC 2.3.1.51
   1-isoheptadecanoyl-sn-glycerol 3-phosphate (15-methyl-hexadecanoyl, iso-C17) + fa11coa, Iso-C17:0 CoA Isoheptadecanoyl-CoA -> CoA + 1,2-diisoheptadecanoyl-sn-glycerol 3-phosphate (15-methyl-hexadecanoyl, iso-C17)  (cytoplasm)
   Genes: PADK2_RS00025 or PADK2_RS01810 or PADK2_RS22625 or WP_003117607.1 or PADK2_RS12610

119. isoheptadecanoyl-phosphatidate cytidylyltransferase (DASYNI17), EC 2.7.7.41
   CTP + H+ + 1,2-diisoheptadecanoyl-sn-glycerol 3-phosphate (15-methyl-hexadecanoyl, iso-C17) -> CDP-1,2-diisoheptadecanoylglycerol (15-methyl-hexadecanoyl, iso-C17) + Diphosphate  (cytoplasm)
   Genes: WP_003089962.1 or WP_003092388.1 or PADK2_RS12615 or PADK2_RS06150

120. isoheptadecanoyl-CDPdiacylglycerolsn-glycerol-3-phosphate 3-phosphatidyltransferase (PGSAI17), EC 2.7.8.5
   CDP-1,2-diisoheptadecanoylglycerol (15-methyl-hexadecanoyl, iso-C17) + Glycerol 3-phosphate -> CMP + H+ + Phosphatidylglycerophosphate (15-methyl-hexadecanoyl, iso-C17)  (cytoplasm)
   Genes: PADK2_RS11810 or PADK2_RS12590 or WP_003090349.1

121. isoheptadecanoyl-Phosphatidylglycerophosphate phosphohydrolase (PGPPI17), EC 3.1.3.27
   H2O + Phosphatidylglycerophosphate (15-methyl-hexadecanoyl, iso-C17) -> Phosphatidylglycerol (15-methyl-hexadecanoyl, iso-C17) + phosphate  (cytoplasm)
   Genes: WP_003093304.1 or PADK2_RS04145

122. isoheptadecanoyl-CDPdiacylglycerol-serine O-phosphatidyltransferase (PSSAI17), EC 2.7.8.8
   CDP-1,2-diisoheptadecanoylglycerol (15-methyl-hexadecanoyl, iso-C17) + L-serine -> CMP + H+ + Phosphatidylserine (15-methyl-hexadecanoyl, iso-C17)  (cytoplasm)
   Genes: PADK2_RS24915

123. isoheptadecanoyl-phosphatidylserine decarboxylase (PSDI17), EC 4.1.1.65
   H+ + Phosphatidylserine (15-methyl-hexadecanoyl, iso-C17) -> CO2 + Phosphatidylethanolamine (15-methyl-hexadecanoyl, iso-C17)  (cytoplasm)
   Genes: PADK2_RS26275

124. Glycerol-3-Phosphate Dehydrogenase (NAD) (G3PD1), EC 1.1.1.94
   Glycerol 3-phosphate + NAD+ <-> Dihydroxyacetone phosphate + H+ + NADH  (cytoplasm)
   Genes: PADK2_RS17625 or PADK2_RS17625

125. Alkaline Phosphatase (ALKP), EC 3.1.3.1
   Dihydroxyacetone phosphate + H2O -> glycerone + phosphate  (cytoplasm)
   Genes: WP_014833968.1 or WP_003118279.1 or PADK2_RS07870 or WP_003112133.1

126. glycerol-3-phosphate dehydrogenase (NADP) (G3PD2), EC 1.1.1.94
   Glycerol 3-phosphate + NADP+ -> Dihydroxyacetone phosphate + H+ + NADPH  (cytoplasm)
   Genes: PADK2_RS17625 or PADK2_RS17625

127. glycerol-3-phosphate dehydrogenase (ubiquinone-8) (G3PD5), EC 1.1.99.5
   Glycerol 3-phosphate + Ubiquinone-8 -> Dihydroxyacetone phosphate + Ubiquinol-8  (cytoplasm)
   Genes: PADK2_RS26450 or WP_003098460.1

128. glycerol-3-phosphate dehydrogenase (menaquinone-8) (G3PD6), EC 1.1.99.5
   Glycerol 3-phosphate + Menaquinone 8 -> Dihydroxyacetone phosphate + Menaquinol 8  (cytoplasm)
   Genes: PADK2_RS06485 or PADK2_RS09305

129. glycerol-3-phosphate dehydrogenase (demethylmenaquinone-8) (G3PD7), EC 1.1.99.5
   2-Demethylmenaquinone 8 + Glycerol 3-phosphate -> 2-Demethylmenaquinol 8 + Dihydroxyacetone phosphate  (cytoplasm)
   Genes: PADK2_RS09305 or PADK2_RS06485

130. glycerol 3 phosphate dehydrogenase FAD irreversible (G3PD8i)
   FAD + Glycerol 3-phosphate -> Dihydroxyacetone phosphate + FADH2  (cytoplasm)
   Genes: PADK2_RS09305 or PADK2_RS06485 or PADK2_RS26450 or WP_003098460.1

131. Phosphatidylserine syntase (n-C14:0) (PSSA140), EC 2.7.8.8
   CDP-1,2-ditetradecanoylglycerol + L-serine -> CMP + H+ + phosphatidylserine (ditetradecanoyl, n-C14:0)  (cytoplasm)
   Genes: PADK2_RS24915

132. Phosphatidylserine decarboxylase (n-C14:0) (PSD140), EC 4.1.1.65
   H+ + phosphatidylserine (ditetradecanoyl, n-C14:0) -> CO2 + phosphatidylethanolamine (ditetradecanoyl, n-C14:0)  (cytoplasm)
   Genes: PADK2_RS26275

133. N-Acyl-L-amino-acid amidohydrolase (ALAAH)
   N-Acyl-L-amino acid + H2O <-> R total + H+ + L-2-Amino acid  (cytoplasm)
   Genes: WP_003082377.1

134. 6-carboxyhexanoate-CoA ligase (CHCOAL), EC 6.2.1.14
   ATP + CoA + Pimelate -> AMP + Pimeloyl-CoA + Diphosphate  (cytoplasm)

135. diacylglycerol kinase (n-C12:0) (DAGK120), EC 2.7.1.107
   1,2-Diacyl-sn-glycerol (didodecanoyl, n-C12:0) + ATP -> ADP + H+ + 1,2-didodecanoyl-sn-glycerol 3-phosphate  (cytoplasm)
   Genes: WP_003092226.1 or PADK2_RS06390 or WP_003117886.1

136. diacylglycerol kinase (n-C14:0) (DAGK140), EC 2.7.1.107
   1,2-Diacyl-sn-glycerol (ditetradecanoyl, n-C14:0) + ATP -> ADP + H+ + 1,2-ditetradecanoyl-sn-glycerol 3-phosphate  (cytoplasm)
   Genes: WP_003092226.1 or PADK2_RS06390 or WP_003117886.1

137. diacylglycerol kinase (n-C14:1) (DAGK141), EC 2.7.1.107
   1,2-Diacyl-sn-glycerol (ditetradec-7-enoyl, n-C14:1) + ATP -> ADP + H+ + 1,2-ditetradec-7-enoyl-sn-glycerol 3-phosphate  (cytoplasm)
   Genes: WP_003117886.1 or PADK2_RS06390 or WP_003092226.1

138. diacylglycerol kinase (n-C16:0) (DAGK160), EC 2.7.1.107
   1,2-Diacyl-sn-glycerol (dihexadecanoyl, n-C16:0) + ATP -> ADP + H+ + 1,2-dihexadecanoyl-sn-glycerol 3-phosphate  (cytoplasm)
   Genes: PADK2_RS06390 or WP_003117886.1 or WP_003092226.1

139. diacylglycerol kinase (n-C16:1) (DAGK161), EC 2.7.1.107
   1,2-Diacyl-sn-glycerol (dihexadec-9-enoyl, n-C16:1) + ATP -> ADP + H+ + 1,2-dihexadec-9-enoyl-sn-glycerol 3-phosphate  (cytoplasm)
   Genes: WP_003092226.1 or WP_003117886.1 or PADK2_RS06390

140. diacylglycerol kinase (n-C18:0) (DAGK180), EC 2.7.1.107
   1,2-Diacyl-sn-glycerol (dioctadecanoyl, n-C18:0) + ATP -> ADP + H+ + 1,2-dioctadecanoyl-sn-glycerol 3-phosphate  (cytoplasm)
   Genes: WP_003092226.1 or PADK2_RS06390 or WP_003117886.1

141. diacylglycerol kinase (n-C18:1) (DAGK181), EC 2.7.1.107
   1,2-Diacyl-sn-glycerol (dioctadec-11-enoyl, n-C18:1) + ATP -> ADP + H+ + 1,2-dioctadec-11-enoyl-sn-glycerol 3-phosphate  (cytoplasm)
   Genes: PADK2_RS06390 or WP_003117886.1 or WP_003092226.1

142. Ethanolamine-Phosphate Cytidylyltransferase (EPCTX), EC 2.7.7.14
   (2-Aminoethyl)phosphonate + CTP + H+ -> CMP-2-aminoethylphosphonate + Diphosphate  (cytoplasm)
   Genes: PADK2_RS04365 or PADK2_RS26065

143. Glycerophosphodiester Phosphodiesterase (Glycerophosphocholine) (GPDDA1), EC 3.1.4.2, 3.1.4.46
   sn-Glycero-3-phosphocholine + H2O -> Choline + Glycerol 3-phosphate + H+  (cytoplasm)
   Genes: PADK2_RS01755 or WP_003117884.1 or PADK2_RS25430 or PADK2_RS13555 or WP_003117858.1 or PADK2_RS09480

144. Choline dehydrogenase (NADP) (CHOLDH)
   Choline + NADP+ <-> betaine aldehyde + H+ + NADPH  (cytoplasm)
   Genes: WP_003118209.1 or PADK2_RS19885 or PADK2_RS28870 or PADK2_RS13935 or PADK2_RS15075 or WP_014833990.1 or WP_014834086.1 or WP_003117413.1 or PADK2_RS27450 or PADK2_RS15685 or WP_003113749.1

145. Phosphatidylcholine:Sterol O-Acyltransferase (HMR_0634), EC 2.3.1.43
   cholesterol + Phosphatidylcholine -> lysophosphatidylcholine + cholesterol ester  (cytoplasm)
   Genes: PADK2_RS02535 or WP_003084826.1

146. Lysolecithin 2,3-acylmutase (LPCHOL23AM)
   2-Acyl-Sn-Glycero-3-Phosphocholine <-> lysophosphatidylcholine  (cytoplasm)
   Genes: PADK2_RS25210 or WP_003116076.1

147. anteisoheptadecanoyl-Diacylglycerol kinase (IAHDGK), EC 2.7.1.107
   1,2-Dianteisoheptadecanoyl-sn-glycerol + ATP -> ADP + H+ + 1,2-dianteisoheptadecanoyl-sn-glycerol 3-phosphate (14-methyl-hexadecanoyl, anteiso-C17)  (cytoplasm)
   Genes: WP_003092226.1 or WP_003117886.1 or PADK2_RS06390

148. anteisopentadecanoyl-Diacylglycerol kinase (IAPDGK), EC 2.7.1.107
   1,2-Dianteisopentadecanoyl-sn-glycerol + ATP -> ADP + H+ + 1,2-dianteisopentadecanoyl-sn-glycerol 3-phosphate (12-methyl-tetradecanoyl, anteiso-C15)  (cytoplasm)
   Genes: PADK2_RS06390 or WP_003117886.1 or WP_003092226.1

149. isoheptadecanoyl-Diacylglycerol kinase (IHDGK), EC 2.7.1.107
   1,2-Diisoheptadecanoyl-sn-glycerol + ATP -> ADP + H+ + 1,2-diisoheptadecanoyl-sn-glycerol 3-phosphate (15-methyl-hexadecanoyl, iso-C17)  (cytoplasm)
   Genes: WP_003092226.1 or PADK2_RS06390 or WP_003117886.1

150. isohexadecanoyl-Diacylglycerol kinase (IHXDGK), EC 2.7.1.107
   1,2-Diisohexadecanoyl-sn-glycerol + ATP -> ADP + H+ + 1,2-diisohexadecanoyl-sn-glycerol 3-phosphate (14-methyl-pentadecanoyl, iso-C16)  (cytoplasm)
   Genes: WP_003117886.1 or PADK2_RS06390 or WP_003092226.1

151. isopentadecanoyl-Diacylglycerol kinase (IPDGK), EC 2.7.1.107
   1,2-Diisopentadecanoyl-sn-glycerol + ATP -> ADP + H+ + 1,2-diisopentadecanoyl-sn-glycerol 3-phosphate (13-methyl-tetradecanoyl, iso-C15)  (cytoplasm)
   Genes: WP_003117886.1 or PADK2_RS06390 or WP_003092226.1

152. isotetradecanoyl-Diacylglycerol kinase (ITDGK), EC 2.7.1.107
   1,2-Diisotetradecanoyl-sn-glycerol + ATP -> ADP + H+ + 1,2-diisotetradecanoyl-sn-glycerol 3-phosphate (12-methyl-tridecanoyl, iso-C14)  (cytoplasm)
   Genes: WP_003092226.1 or WP_003117886.1 or PADK2_RS06390

153. Lysophospholipase L1 (2-acylglycerophosphoethanolamine, n-C12:0) (LPLIPAL1E120), EC 3.1.1.5
   1-Acyl-sn-glycero-3-phosphoethanolamine (n-C12:0) + H2O -> laurate + sn-Glycero-3-phosphoethanolamine + H+  (cytoplasm)
   Genes: PADK2_RS01550 or PADK2_RS07845 or WP_003117454.1

154. Glycerophosphodiester phosphodiesterase (Glycerophosphoethanolamine) (GPDDA2), EC 3.1.4.46
   sn-Glycero-3-phosphoethanolamine + H2O -> Ethanolamine + Glycerol 3-phosphate + H+  (cytoplasm)
   Genes: WP_003117884.1 or PADK2_RS25430 or PADK2_RS01755 or PADK2_RS13555 or WP_003117858.1 or PADK2_RS09480

155. Lysophospholipase L1 (2-acylglycerophosphoethanolamine, n-C14:0) (LPLIPAL1E140), EC 3.1.1.5
   1-Acyl-sn-glycero-3-phosphoethanolamine (n-C14:0) + H2O -> sn-Glycero-3-phosphoethanolamine + H+ + tetradecanoate (n-C14:0)  (cytoplasm)
   Genes: PADK2_RS07845 or PADK2_RS01550 or WP_003117454.1

156. Lysophospholipase L1 (2-acylglycerophosphoethanolamine, n-C14:1) (LPLIPAL1E141), EC 3.1.1.5
   1-Acyl-sn-glycero-3-phosphoethanolamine (n-C14:1) + H2O -> sn-Glycero-3-phosphoethanolamine + H+ + tetradecenoate (n-C14:1)  (cytoplasm)
   Genes: WP_003117454.1 or PADK2_RS07845 or PADK2_RS01550

157. Lysophospholipase L1 (2-acylglycerophosphoethanolamine, n-C16:0) (LPLIPAL1E160), EC 3.1.1.5
   1-Acyl-sn-glycero-3-phosphoethanolamine (n-C16:0) + H2O -> sn-Glycero-3-phosphoethanolamine + H+ + Hexadecanoate (n-C16:0)  (cytoplasm)
   Genes: PADK2_RS07845 or PADK2_RS01550 or WP_003117454.1

158. Lysophospholipase L1 (2-acylglycerophosphoethanolamine, n-C16:1) (LPLIPAL1E161), EC 3.1.1.5
   1-Acyl-sn-glycero-3-phosphoethanolamine (n-C16:1) + H2O -> sn-Glycero-3-phosphoethanolamine + H+ + Hexadecenoate (n-C16:1)  (cytoplasm)
   Genes: PADK2_RS07845 or PADK2_RS01550 or WP_003117454.1

159. Lysophospholipase L1 (2-acylglycerophosphoethanolamine, n-C18:0) (LPLIPAL1E180), EC 3.1.1.5
   1-Acyl-sn-glycero-3-phosphoethanolamine (n-C18:0) + H2O -> sn-Glycero-3-phosphoethanolamine + H+ + octadecanoate (n-C18:0)  (cytoplasm)
   Genes: WP_003117454.1 or PADK2_RS07845 or PADK2_RS01550

160. Lysophospholipase L1 (2-acylglycerophosphoethanolamine, n-C18:1) (LPLIPAL1E181), EC 3.1.1.5
   1-Acyl-sn-glycero-3-phosphoethanolamine (n-C18:1) + H2O -> sn-Glycero-3-phosphoethanolamine + H+ + octadecenoate (n-C18:1)  (cytoplasm)
   Genes: PADK2_RS01550 or PADK2_RS07845 or WP_003117454.1

161. Lysophospholipase L1 (2-acylglycerophosphoglycerol, n-C12:0) (LPLIPAL1G120), EC 3.1.1.5
   1-Acyl-sn-glycero-3-phosphoglycerol (n-C12:0) + H2O -> laurate + Glycerophosphoglycerol + H+  (cytoplasm)
   Genes: PADK2_RS01550 or PADK2_RS07845 or WP_003117454.1

162. Glycerophosphodiester phosphodiesterase (Glycerophosphoglycerol) (GPDDA4), EC 3.1.4.46
   Glycerophosphoglycerol + H2O -> Glycerol 3-phosphate + Glycerol + H+  (cytoplasm)
   Genes: WP_003117858.1 or PADK2_RS13555 or PADK2_RS25430 or WP_003117884.1 or PADK2_RS01755 or PADK2_RS09480

163. Lysophospholipase L1 (2-acylglycerophosphoglycerol, n-C14:0) (LPLIPAL1G140), EC 3.1.1.5
   1-Acyl-sn-glycero-3-phosphoglycerol (n-C14:0) + H2O -> Glycerophosphoglycerol + H+ + tetradecanoate (n-C14:0)  (cytoplasm)
   Genes: WP_003117454.1 or PADK2_RS07845 or PADK2_RS01550

164. Lysophospholipase L1 (2-acylglycerophosphoglycerol, n-C14:1) (LPLIPAL1G141), EC 3.1.1.5
   1-Acyl-sn-glycero-3-phosphoglycerol (n-C14:1) + H2O -> Glycerophosphoglycerol + H+ + tetradecenoate (n-C14:1)  (cytoplasm)
   Genes: WP_003117454.1 or PADK2_RS07845 or PADK2_RS01550

165. Lysophospholipase L1 (2-acylglycerophosphoglycerol, n-C16:0) (LPLIPAL1G160), EC 3.1.1.5
   1-Acyl-sn-glycero-3-phosphoglycerol (n-C16:0) + H2O -> Glycerophosphoglycerol + H+ + Hexadecanoate (n-C16:0)  (cytoplasm)
   Genes: WP_003117454.1 or PADK2_RS01550 or PADK2_RS07845

166. Lysophospholipase L1 (2-acylglycerophosphoglycerol, n-C16:1) (LPLIPAL1G161), EC 3.1.1.5
   1-Acyl-sn-glycero-3-phosphoglycerol (n-C16:1) + H2O -> Glycerophosphoglycerol + H+ + Hexadecenoate (n-C16:1)  (cytoplasm)
   Genes: PADK2_RS01550 or PADK2_RS07845 or WP_003117454.1

167. Lysophospholipase L1 (2-acylglycerophosphoglycerol, n-C18:0) (LPLIPAL1G180), EC 3.1.1.5
   1-Acyl-sn-glycero-3-phosphoglycerol (n-C18:0) + H2O -> Glycerophosphoglycerol + H+ + octadecanoate (n-C18:0)  (cytoplasm)
   Genes: WP_003117454.1 or PADK2_RS01550 or PADK2_RS07845

168. Lysophospholipase L1 (2-acylglycerophosphoglycerol, n-C18:1) (LPLIPAL1G181), EC 3.1.1.5
   1-Acyl-sn-glycero-3-phosphoglycerol (n-C18:1) + H2O -> Glycerophosphoglycerol + H+ + octadecenoate (n-C18:1)  (cytoplasm)
   Genes: PADK2_RS07845 or PADK2_RS01550 or WP_003117454.1

169. Lysophospholipase L2 (2-acylglycerophosphotidate, n-C12:0) (LPLIPAL2A120), EC 3.1.1.5
   2-dodecanoyl-sn-glycerol 3-phosphate + H2O -> laurate + Glycerol 3-phosphate + 2 H+  (cytoplasm)
   Genes: WP_003117454.1 or PADK2_RS01550 or PADK2_RS07845

170. Lysophospholipase L2 (2-acylglycerophosphotidate, n-C14:0) (LPLIPAL2A140), EC 3.1.1.5
   2-tetradecanoyl-sn-glycerol 3-phosphate + H2O -> Glycerol 3-phosphate + 2 H+ + tetradecanoate (n-C14:0)  (cytoplasm)
   Genes: WP_003117454.1 or PADK2_RS01550 or PADK2_RS07845

171. Lysophospholipase L2 (2-acylglycerophosphotidate, n-C14:1) (LPLIPAL2A141), EC 3.1.1.5
   2-tetradec-7-enoyl-sn-glycerol 3-phosphate + H2O -> Glycerol 3-phosphate + 2 H+ + tetradecenoate (n-C14:1)  (cytoplasm)
   Genes: WP_003117454.1 or PADK2_RS01550 or PADK2_RS07845

172. Lysophospholipase L2 (2-acylglycerophosphotidate, n-C16:0) (LPLIPAL2A160), EC 3.1.1.5
   2-hexadecanoyl-sn-glycerol 3-phosphate + H2O -> Glycerol 3-phosphate + 2 H+ + Hexadecanoate (n-C16:0)  (cytoplasm)
   Genes: WP_003117454.1 or PADK2_RS07845 or PADK2_RS01550

173. Lysophospholipase L2 (2-acylglycerophosphotidate, n-C16:1) (LPLIPAL2A161), EC 3.1.1.5
   2-hexadec-9-enoyl-sn-glycerol 3-phosphate + H2O -> Glycerol 3-phosphate + 2 H+ + Hexadecenoate (n-C16:1)  (cytoplasm)
   Genes: PADK2_RS07845 or PADK2_RS01550 or WP_003117454.1

174. Lysophospholipase L2 (2-acylglycerophosphotidate, n-C18:0) (LPLIPAL2A180), EC 3.1.1.5
   2-octadecanoyl-sn-glycerol 3-phosphate + H2O -> Glycerol 3-phosphate + 2 H+ + octadecanoate (n-C18:0)  (cytoplasm)
   Genes: WP_003117454.1 or PADK2_RS07845 or PADK2_RS01550

175. Lysophospholipase L2 (2-acylglycerophosphotidate, n-C18:1) (LPLIPAL2A181), EC 3.1.1.5
   2-octadec-11-enoyl-sn-glycerol 3-phosphate + H2O -> Glycerol 3-phosphate + 2 H+ + octadecenoate (n-C18:1)  (cytoplasm)
   Genes: PADK2_RS07845 or PADK2_RS01550 or WP_003117454.1

176. Lysophospholipase L2 (2-acylglycerophosphoethanolamine, n-C12:0) (LPLIPAL2E120), EC 3.1.1.5
   2-Acyl-sn-glycero-3-phosphoethanolamine (n-C12:0) + H2O -> laurate + sn-Glycero-3-phosphoethanolamine + H+  (cytoplasm)
   Genes: WP_003117454.1 or PADK2_RS07845 or PADK2_RS01550

177. Lysophospholipase L2 (2-acylglycerophosphoethanolamine, n-C14:0) (LPLIPAL2E140), EC 3.1.1.5
   2-Acyl-sn-glycero-3-phosphoethanolamine (n-C14:0) + H2O -> sn-Glycero-3-phosphoethanolamine + H+ + tetradecanoate (n-C14:0)  (cytoplasm)
   Genes: PADK2_RS07845 or PADK2_RS01550 or WP_003117454.1

178. Lysophospholipase L2 (2-acylglycerophosphoethanolamine, n-C14:1) (LPLIPAL2E141), EC 3.1.1.5
   2-Acyl-sn-glycero-3-phosphoethanolamine (n-C14:1) + H2O -> sn-Glycero-3-phosphoethanolamine + H+ + tetradecenoate (n-C14:1)  (cytoplasm)
   Genes: PADK2_RS07845 or PADK2_RS01550 or WP_003117454.1

179. Lysophospholipase L2 (2-acylglycerophosphoethanolamine, n-C16:0) (LPLIPAL2E160), EC 3.1.1.5
   2-Acyl-sn-glycero-3-phosphoethanolamine (n-C16:0) + H2O -> sn-Glycero-3-phosphoethanolamine + H+ + Hexadecanoate (n-C16:0)  (cytoplasm)
   Genes: WP_003117454.1 or PADK2_RS07845 or PADK2_RS01550

180. Lysophospholipase L2 (2-acylglycerophosphoethanolamine, n-C16:1) (LPLIPAL2E161), EC 3.1.1.5
   2-Acyl-sn-glycero-3-phosphoethanolamine (n-C16:1) + H2O -> sn-Glycero-3-phosphoethanolamine + H+ + Hexadecenoate (n-C16:1)  (cytoplasm)
   Genes: PADK2_RS07845 or PADK2_RS01550 or WP_003117454.1

181. Lysophospholipase L2 (2-acylglycerophosphoethanolamine, n-C18:0) (LPLIPAL2E180), EC 3.1.1.5
   2-Acyl-sn-glycero-3-phosphoethanolamine (n-C18:0) + H2O -> sn-Glycero-3-phosphoethanolamine + H+ + octadecanoate (n-C18:0)  (cytoplasm)
   Genes: WP_003117454.1 or PADK2_RS07845 or PADK2_RS01550

182. Lysophospholipase L2 (2-acylglycerophosphoethanolamine, n-C18:1) (LPLIPAL2E181), EC 3.1.1.5
   2-Acyl-sn-glycero-3-phosphoethanolamine (n-C18:1) + H2O -> sn-Glycero-3-phosphoethanolamine + H+ + octadecenoate (n-C18:1)  (cytoplasm)
   Genes: WP_003117454.1 or PADK2_RS01550 or PADK2_RS07845

183. Lysophospholipase L2 (2-acylglycerophosphoglycerol, n-C12:0) (LPLIPAL2G120), EC 3.1.1.5
   2-Acyl-sn-glycero-3-phosphoglycerol (n-C12:0) + H2O -> laurate + Glycerophosphoglycerol + H+  (cytoplasm)
   Genes: PADK2_RS01550 or PADK2_RS07845 or WP_003117454.1

184. Lysophospholipase L2 (2-acylglycerophosphoglycerol, n-C14:0) (LPLIPAL2G140), EC 3.1.1.5
   2-Acyl-sn-glycero-3-phosphoglycerol (n-C14:0) + H2O -> Glycerophosphoglycerol + H+ + tetradecanoate (n-C14:0)  (cytoplasm)
   Genes: WP_003117454.1 or PADK2_RS07845 or PADK2_RS01550

185. Lysophospholipase L2 (2-acylglycerophosphoglycerol, n-C14:1) (LPLIPAL2G141), EC 3.1.1.5
   2-Acyl-sn-glycero-3-phosphoglycerol (n-C14:1) + H2O -> Glycerophosphoglycerol + H+ + tetradecenoate (n-C14:1)  (cytoplasm)
   Genes: WP_003117454.1 or PADK2_RS01550 or PADK2_RS07845

186. Lysophospholipase L2 (2-acylglycerophosphoglycerol, n-C16:0) (LPLIPAL2G160), EC 3.1.1.5
   2-Acyl-sn-glycero-3-phosphoglycerol (n-C16:0) + H2O -> Glycerophosphoglycerol + H+ + Hexadecanoate (n-C16:0)  (cytoplasm)
   Genes: WP_003117454.1 or PADK2_RS07845 or PADK2_RS01550

187. Lysophospholipase L2 (2-acylglycerophosphoglycerol, n-C16:1) (LPLIPAL2G161), EC 3.1.1.5
   2-Acyl-sn-glycero-3-phosphoglycerol (n-C16:1) + H2O -> Glycerophosphoglycerol + H+ + Hexadecenoate (n-C16:1)  (cytoplasm)
   Genes: WP_003117454.1 or PADK2_RS07845 or PADK2_RS01550

188. Lysophospholipase L2 (2-acylglycerophosphoglycerol, n-C18:0) (LPLIPAL2G180), EC 3.1.1.5
   2-Acyl-sn-glycero-3-phosphoglycerol (n-C18:0) + H2O -> Glycerophosphoglycerol + H+ + octadecanoate (n-C18:0)  (cytoplasm)
   Genes: WP_003117454.1 or PADK2_RS07845 or PADK2_RS01550

189. Lysophospholipase L2 (2-acylglycerophosphoglycerol, n-C18:1) (LPLIPAL2G181), EC 3.1.1.5
   2-Acyl-sn-glycero-3-phosphoglycerol (n-C18:1) + H2O -> Glycerophosphoglycerol + H+ + octadecenoate (n-C18:1)  (cytoplasm)
   Genes: PADK2_RS07845 or PADK2_RS01550 or WP_003117454.1

190. CTP:N-methylethanolamine-phosphate cytidylyltransferase (MEAPCT)
   N-methylethanolaminium phosphate(1-) + CTP + H+ <-> CDP-N-methylethanolamine + Diphosphate  (cytoplasm)
   Genes: WP_003092359.1 or PADK2_RS06240

191. Serine-phosphoethanolamine ethanolaminephosphohydrolase (SERPEAPH)
   H2O + Serine phosphoethanolamine <-> O-phosphonatoethanaminium(1-) + H+ + L-serine  (cytoplasm)
   Genes: PADK2_RS26335

192. Phosphoethanolamine Cytidyltransferase (PETHCT), EC 2.7.7.14
   CTP + O-phosphonatoethanaminium(1-) + H+ -> CDP-ethanolamine(1-) + Diphosphate  (cytoplasm)
   Genes: PADK2_RS26065 or PADK2_RS04365

193. Alkyl Acylglycerol Phosphoethanolamine Transferase (AGLPET)
   1-alkyl 2-acylglycerol + CDP-ethanolamine(1-) + H+ -> 1-alkyl 2-acylglycerol 3-phosphoethanolamine + CMP + H2O  (cytoplasm)
   Genes: PADK2_RS22955 or WP_003094129.1